Biotin metabolism - Proteus mirabilis CYPV1
KEGG pathway pvl00780
Organism: Proteus mirabilis CYPV1 (Prokaryotes > Bacteria > Enterobacteria > Proteus)
The steps and any description are KEGG's general ones. This genome's genes are matched to them by orthology.
Only part of this genome's gene assignments is listed here.
Class: Metabolism > Metabolism of cofactors and vitamins

[Pimeloyl-ACP biosynthesis, BioC-BioH pathway, malonyl-ACP => pimeloyl-ACP (module M00572, complete in this genome)]
Step 1: Malonyl-[acyl-carrier protein] => Malonyl-[acp] methyl ester. S-Adenosyl-L-methionine + Malonyl-[acyl-carrier protein] <=> S-Adenosyl-L-homocysteine + Malonyl-[acp] methyl ester (R09543, EC 2.1.1.197). Catalysed by malonyl-CoA O-methyltransferase: AOB99_05420.
Step 2: Malonyl-[acp] methyl ester => 3-Ketoglutaryl-[acp] methyl ester. Malonyl-[acp] methyl ester + Malonyl-[acyl-carrier protein] <=> 3-Ketoglutaryl-[acp] methyl ester + CO2 + Acyl-carrier protein (R10115, EC 2.3.1.179, 2.3.1.41). Catalysed by 3-oxoacyl-[acyl-carrier-protein] synthase I: AOB99_10990; 3-oxoacyl-[acyl-carrier-protein] synthase II: AOB99_06745.
Step 3: 3-Ketoglutaryl-[acp] methyl ester => 3-Hydroxyglutaryl-[acp] methyl ester. 3-Ketoglutaryl-[acp] methyl ester + NADPH + H+ <=> 3-Hydroxyglutaryl-[acp] methyl ester + NADP+ (R10116, EC 1.1.1.100). Catalysed by 3-oxoacyl-[acyl-carrier protein] reductase: AOB99_00360, fabG (AOB99_06735), AOB99_15795.
Step 4: 3-Hydroxyglutaryl-[acp] methyl ester => Enoylglutaryl-[acp] methyl ester. 3-Hydroxyglutaryl-[acp] methyl ester <=> Enoylglutaryl-[acp] methyl ester + H2O (R10117, EC 4.2.1.59). Catalysed by 3-hydroxyacyl-[acyl-carrier-protein] dehydratase: AOB99_13310.
Step 5: Enoylglutaryl-[acp] methyl ester => Glutaryl-[acp] methyl ester. Enoylglutaryl-[acp] methyl ester + NADPH + H+ <=> Glutaryl-[acp] methyl ester + NADP+ (R10118, EC 1.3.1.10). Catalysed by enoyl-[acyl-carrier protein] reductase I: AOB99_08845.
Step 6: Glutaryl-[acp] methyl ester => 3-Ketopimeloyl-[acp] methyl ester. Glutaryl-[acp] methyl ester + Malonyl-[acyl-carrier protein] <=> 3-Ketopimeloyl-[acp] methyl ester + CO2 + Acyl-carrier protein (R10119, EC 2.3.1.179, 2.3.1.41). Catalysed by 3-oxoacyl-[acyl-carrier-protein] synthase I: AOB99_10990; 3-oxoacyl-[acyl-carrier-protein] synthase II: AOB99_06745.
Step 7: 3-Ketopimeloyl-[acp] methyl ester => 3-Hydroxypimeloyl-[acp] methyl ester. 3-Ketopimeloyl-[acp] methyl ester + NADPH + H+ <=> 3-Hydroxypimeloyl-[acp] methyl ester + NADP+ (R10120, EC 1.1.1.100). Catalysed by 3-oxoacyl-[acyl-carrier protein] reductase: AOB99_00360, fabG, AOB99_15795.
Step 8: 3-Hydroxypimeloyl-[acp] methyl ester => Enoylpimeloyl-[acp] methyl ester. 3-Hydroxypimeloyl-[acp] methyl ester <=> Enoylpimeloyl-[acp] methyl ester + H2O (R10121, EC 4.2.1.59). Catalysed by 3-hydroxyacyl-[acyl-carrier-protein] dehydratase: AOB99_13310.
Step 9: Enoylpimeloyl-[acp] methyl ester => Pimeloyl-[acyl-carrier protein] methyl ester. Enoylpimeloyl-[acp] methyl ester + NADPH + H+ <=> Pimeloyl-[acyl-carrier protein] methyl ester + NADP+ (R10122, EC 1.3.1.10). Catalysed by enoyl-[acyl-carrier protein] reductase I: AOB99_08845.
Step 10: Pimeloyl-[acyl-carrier protein] methyl ester => Pimeloyl-[acyl-carrier protein]. Pimeloyl-[acyl-carrier protein] methyl ester + H2O <=> Pimeloyl-[acyl-carrier protein] + Methanol (R09725, EC 3.1.1.85). Catalysed by pimeloyl-[acyl-carrier protein] methyl ester esterase: AOB99_15855.

[Biotin biosynthesis, pimeloyl-ACP/CoA => biotin (module M00123, complete in this genome)]
Step 1: Pimeloyl-[acyl-carrier protein] => 8-Amino-7-oxononanoate. Pimeloyl-[acyl-carrier protein] + L-Alanine <=> 8-Amino-7-oxononanoate + Acyl-carrier protein + CO2 (R10124, EC 2.3.1.47). Catalysed by 8-amino-7-oxononanoate synthase: AOB99_05415.
Step 2: New starting compound: Pimeloyl-CoA => 8-Amino-7-oxononanoate. Pimeloyl-CoA + L-Alanine <=> 8-Amino-7-oxononanoate + CoA + CO2 (R03210, EC 2.3.1.47). Catalysed by 8-amino-7-oxononanoate synthase: AOB99_05415.
Step 3: 8-Amino-7-oxononanoate => 7,8-Diaminononanoate. S-Adenosyl-L-methionine + 8-Amino-7-oxononanoate <=> S-Adenosyl-4-methylthio-2-oxobutanoate + 7,8-Diaminononanoate (R03231, EC 2.6.1.62). Catalysed by adenosylmethionine---8-amino-7-oxononanoate aminotransferase: AOB99_05405.
Step 4: 7,8-Diaminononanoate => Dethiobiotin. ATP + 7,8-Diaminononanoate + CO2 <=> ADP + Orthophosphate + Dethiobiotin (R03182, EC 6.3.3.3). Catalysed by dethiobiotin synthetase: bioD (AOB99_05425), AOB99_08420.
Step 5: Dethiobiotin => Biotin. Dethiobiotin + Sulfur donor + 2 S-Adenosyl-L-methionine + 2 e- + 2 H+ <=> Biotin + 2 L-Methionine + 2 5'-Deoxyadenosine (R01078, EC 2.8.1.6). Catalysed by biotin synthase: AOB99_05410.

[Further reactions]
8-Amino-7-(carboxyamino)nonanoate => Dethiobiotin. 8-Amino-7-(carboxyamino)nonanoate + ATP <=> Dethiobiotin + ADP + Orthophosphate (R12934, EC 6.3.3.3). Catalysed by dethiobiotin synthetase: bioD, AOB99_08420.
Biotin => Biotinyl-5'-AMP. ATP + Biotin <=> Diphosphate + Biotinyl-5'-AMP (R01074, EC 6.3.4.15). Catalysed by BirA family transcriptional regulator, biotin operon repressor / biotin---[acetyl-CoA-carboxylase] ligase: AOB99_00620.
Biotinyl-5'-AMP => Holo-[carboxylase]. Biotinyl-5'-AMP + Apo-[carboxylase] <=> AMP + Holo-[carboxylase] (R05145, EC 6.3.4.15). Catalysed by BirA family transcriptional regulator, biotin operon repressor / biotin---[acetyl-CoA-carboxylase] ligase: AOB99_00620.

[Modules complete in this genome]
Biotin biosynthesis, pimeloyl-ACP/CoA => biotin (M00123)
Pimeloyl-ACP biosynthesis, BioC-BioH pathway, malonyl-ACP => pimeloyl-ACP (M00572)
